AGORA2 Helicobacter pylori GAM101Biv: Lysine metabolism
Organism: Helicobacter pylori GAM101Biv
12 reactions and 16 genes.
Reactions are grouped by the subsystem they have in other AGORA2 strains.

- N2-Acetyl-L-aminoadipyl-delta-phosphate + NADPH => N2-Acetyl-L-aminoadipate semialdehyde + NADP+ + phosphate in the cytoplasm. Lysine biosynthesis AAA pathway 2/AcetylCoA to Lysine, encoded by WP_001925585.1 or HMPREF1392_RS10035.
- H2O + Lysopine + NADP+ <=> H+ + L-lysine + NADPH + Pyruvate in the cytoplasm. N2-(D-1-carboxylethyl)-L-lysine:NADP+ oxidoreductase (L-lysine-forming), encoded by WP_001925621.1 or HMPREF1392_RS10180.
- H+ + L-lysine => 1,5-Diaminopentane + CO2 in the cytoplasm. lysine decarboxylase (EC 4.1.1.18), encoded by HMPREF1392_RS04800 or WP_001158585.1.
- L-Aspartate 4-semialdehyde + Pyruvate <=> 4-hydroxy-tetrahydrodipicolinate + H2O + H+ in the cytoplasm. 4-hydroxy-tetrahydrodipicolinate synthase, encoded by 1159020.3.1346.peg.
- 4-hydroxy-tetrahydrodipicolinate + H+ + NADH <=> H2O + NAD+ + 2,3,4,5-Tetrahydrodipicolinate in the cytoplasm. 4-hydroxy-tetrahydrodipicolinate reductase, encoded by 1159020.3.46.peg.
- H2O + Succinyl-CoA + 2,3,4,5-Tetrahydrodipicolinate => CoA + N-Succinyl-2-L-amino-6-oxoheptanedioate in the cytoplasm. tetrahydrodipicolinate succinylase (EC 2.3.1.117), encoded by 1159020.3.1499.peg.
- 2-Oxoglutarate + N-Succinyl-LL-2,6-diaminoheptanedioate <=> L-glutamate + N-Succinyl-2-L-amino-6-oxoheptanedioate in the cytoplasm. succinyldiaminopimelate transaminase (EC 2.6.1.17), encoded by 1159020.3.1501_9.peg.
- H2O + NAD+ + L-saccharopinate(1-) <=> L-allysine + L-glutamate + H+ + NADH in the cytoplasm. N6-(L-1,3-Dicarboxypropyl)-L-lysine:NAD+ oxidoreductase, encoded by WP_001925270.1.
- H2O + N6-Acetyl-LL-2,6-diaminoheptanedioate <=> LL-2,6-Diaminoheptanedioate + Acetate in the cytoplasm. N-acetyl-L,L-diaminopimelate deacetylase (EC 3.5.1.47), encoded by 1159020.3.76_17.peg.
- LL-2,6-Diaminoheptanedioate <=> meso-2,6-Diaminoheptanedioate in the cytoplasm. diaminopimelate epimerase (EC 5.1.1.7), encoded by HMPREF1392_RS02740 or WP_001924146.1.
- meso-2,6-Diaminoheptanedioate + H+ => CO2 + L-lysine in the cytoplasm. diaminopimelate decarboxylase (EC 4.1.1.20), encoded by 1159020.3.1350_21.peg.
- H2O + N-Succinyl-LL-2,6-diaminoheptanedioate => LL-2,6-Diaminoheptanedioate + Succinate in the cytoplasm. succinyl-diaminopimelate desuccinylase (EC 3.5.1.18), encoded by 1159020.3.413.peg.